Organism: Rattus norvegicus
Category: Metabolic

Reactions
1. NADH + Dihydroxyacetone phosphate + Hydrogen Ion => NAD + Glycerol 3-phosphate; enzyme: Glycerol-3-phosphate dehydrogenase [NAD(+)], cytoplasmic (Gpd1l)
2. Octanoyl-CoA + Glycerol 3-phosphate => Coenzyme A + LPA(8:0/0:0); enzyme: Glycerol-3-phosphate acyltransferase 2, mitochondrial (Gpat2)
3. Transport: LPA(8:0/0:0) [Mitochondrial Outer Membrane] => LPA(8:0/0:0) [Endoplasmic Reticulum Membrane]
4. LPA(8:0/0:0) + Octanoyl-CoA => Coenzyme A + PA(8:0/8:0); enzyme: 1-acylglycerol-3-phosphate O-acyltransferase 1
5. PA(8:0/8:0) + Water => DG(8:0/8:0/0:0) + Phosphate; enzyme: Lipin 2
6. DG(8:0/8:0/0:0) + Lauroyl-CoA => Coenzyme A + TG(8:0/8:0/12:0); enzyme: Diacylglycerol O-acyltransferase (Dgat1)

Linked pathways
Glycolysis via Dihydroxyacetone phosphate

Proteins
Glycerol-3-phosphate dehydrogenase [NAD(+)] (Gpd1l, D3ZAP9); Glycerol-3-phosphate acyltransferase 2, mitochondrial (Gpat2, D3ZI76); 1-acylglycerol-3-phosphate O-acyltransferase 1; Lipin 2; Diacylglycerol O-acyltransferase 1 (Dgat1, Q9ERM3)

Metabolites
Coenzyme A; DG(8:0/8:0/0:0); Dihydroxyacetone phosphate; Glycerol 3-phosphate; Hydrogen Ion; LPA(8:0/0:0); Lauroyl-CoA; NAD; NADH; Octanoyl-CoA; PA(8:0/8:0); Phosphate; TG(8:0/8:0/12:0); Water

Description
A triglyceride (TG, triacylglycerol, TAG, or triacylglyceride) is an ester derived from glycerol and three fatty acids. Triglycerides are the main constituents of body fat in humans and other animals, as well as vegetable fat. They are also present in the blood to enable the bidirectional transference of adipose fat and blood glucose from the liver, and are a major component of human skin oils (Wikipedia). De novo biosynthesis of triglycerides is also known as the phosphatidic acid pathway, and it is mainly associated with the liver and adipose tissue. All membrane-localized enzymes are coloured dark green in the image. First, dihydroxyacetone phosphate (or glycerone phosphate) from glycolysis is used by the cytosolic enzyme glycerol-3-phosphate dehydrogenase [NAD(+)] to synthesize sn-glycerol 3-phosphate. Second, the mitochondrial outer membrane enzyme glycerol-3-phosphate acyltransferase esterifies an acyl-group to the sn-1 position of sn-glycerol 3-phosphate to form 1-acyl-sn-glycerol 3-phosphate (lysophosphatidic acid or LPA). The next three steps are localized to the endoplasmic reticulum membrane. The enzyme 1-acyl-sn-glycerol-3-phosphate acyltransferase converts LPA into phosphatidic acid (1,2-diacyl-sn-glycerol 3-phosphate) by esterifying an acyl-group to the sn-2 position of the glycerol backbone. Next, magnesium-dependent phosphatidate phosphatase catalyzes the conversion of phosphatidic acid into diacylglycerol. Last, the enzyme diacylglycerol O-acyltransferase synthesizes triacylglycerol from diacylglycerol and a fatty acyl-CoA.

Pathway: De Novo Triacylglycerol Biosynthesis TG(8:0/8:0/12:0) (SMP0104811, PW105852)